Gut microbiome atlas model msp_0426: Butanoate metabolism
Organism: Dialister sp. CAG:486 (metagenomic species pangenome msp_0426)
8 reactions.
The model file names no subsystems; reactions are grouped by the subsystem or pathway that their identifiers have in BiGG, VMH, KEGG or MetaCyc, so a group may be only a fragment of its pathway.

reaction | equation | compartment | EC | gene rule | PMID
butyraldehyde:NAD+ oxidoreductase (CoA-acetylating) | NAD + CoA + Butanal → NADH + H+ + Butyryl-CoA | cytosol | 1.2.1.10, 1.2.1.57 | - | -
4-Hydroxybutanoate:NAD+ oxidoreductase | NADH + H+ + 4-Oxobutanoate → NAD + 4-Hydroxybutanoate | cytosol | 1.1.1.61 | - | -
acetyl-CoA: 4-hydroxybutanoate CoA transferase | Acetyl-CoA + 4-Hydroxybutanoate ⇌ Acetate + 4-Hydroxybutyryl-CoA | cytosol | 2.8.3.- | - | -
4-hydroxybutyryl-CoA dehydratase | 4-Hydroxybutyryl-CoA ⇌ H2O + 3-Butenoyl-CoA | cytosol | 4.2.1.120 | - | -
Vinylacetyl-CoA delta3-delta2-isomerase | 3-Butenoyl-CoA ⇌ Crotonyl-CoA | cytosol | 5.3.3.3 | - | -
rxn02527 | NADH + H+ + Butanal → NAD + n-Butanol | cytosol | 1.1.1.- | - | -
rxn02528 | NADPH + H+ + Butanal ⇌ NADP + n-Butanol | cytosol | 1.1.1.- | - | -
3-Butyn-1-al:NAD+ oxidoreductase | H2O + NAD + 3-Butyn-1-al → NADH + 2 H+ + 3-Butynoate | cytosol | 1.2.1.3 | - | -